Xenobiotics metabolism in Homo sapiens
Subsystem of model_modified (SysBioChalmers/EnzymeConstrained_humanModels), a genome-scale metabolic model of Homo sapiens. It holds 27 reactions and 33 genes.

1. Unspecific Monooxygenase (RN0020C), EC 1.14.14.1
   benzo[a]pyrene + H+ + NADPH + O2 → H2O + NADP+ + Benzo[A]Pyrene-2,3-Oxide  (cytosol)

2. Microsomal Epoxide Hydrolase (RN0021C), EC 3.3.2.9
   H2O + Benzo[A]Pyrene-2,3-Oxide → Benzo[A]Pyrene-2,3-Diol  (cytosol)
   Genes: EPHX2

3. Unspecific Monooxygenase (RN0020R), EC 1.14.14.1
   H+ + NADPH + O2 + benzo[a]pyrene → H2O + NADP+ + Benzo[A]Pyrene-2,3-Oxide  (endoplasmic reticulum)
   Genes: CYP3A43 or CYP2D6 or CYP3A5 or CYP2C18 or CYP2E1 or CYP2J2 or CYP19A1 or CYP1B1 or CYP2C9 or CYP2C8 or CYP1A1 or CYP1A2 or CYP4B1 or CYP3A4 or CYP3A7 or CYP2S1 or CYP4F11 or CYP4Z1 or CYP4F12 or CYP4X1 or CYP4F8 or CYP2B6 or CYP2F1 or CYP2A13 or CYP2A7 or CYP2A6 or ENSG00000272532 or ENSG00000275211 or ENSG00000280905 or ENSG00000282966 or ENSG00000283284

4. Microsomal Epoxide Hydrolase (RN0021R), EC 3.3.2.9
   H2O + Benzo[A]Pyrene-2,3-Oxide → Benzo[A]Pyrene-2,3-Diol  (endoplasmic reticulum)
   Genes: EPHX1

5. Microsomal Epoxide Hydrolase (RN0021X), EC 3.3.2.9
   H2O + Benzo[A]Pyrene-2,3-Oxide → Benzo[A]Pyrene-2,3-Diol  (peroxisome)
   Genes: EPHX2

6. Microsomal Epoxide Hydrolase (RN0022C), EC 3.3.2.9
   benzo[a]pyrene-4,5-oxide + H2O → 2 H+ + Benzo[A]Pyrene-4,5-Diol  (cytosol)
   Genes: EPHX2

7. Microsomal Epoxide Hydrolase (RN0022R), EC 3.3.2.9
   H2O + benzo[a]pyrene-4,5-oxide → 2 H+ + Benzo[A]Pyrene-4,5-Diol  (endoplasmic reticulum)
   Genes: EPHX1

8. Microsomal Epoxide Hydrolase (RN0022X), EC 3.3.2.9
   H2O + benzo[a]pyrene-4,5-oxide → 2 H+ + Benzo[A]Pyrene-4,5-Diol  (peroxisome)
   Genes: EPHX2

9. Microsomal Epoxide Hydrolase (RN0023C), EC 3.3.2.9
   benzo[a]pyrene-9,10-oxide + H2O → 2 H+ + Benzo[A]Pyrene-9,10-Diol  (cytosol)
   Genes: EPHX2

10. Microsomal Epoxide Hydrolase (RN0023R), EC 3.3.2.9
   H2O + benzo[a]pyrene-9,10-oxide → 2 H+ + Benzo[A]Pyrene-9,10-Diol  (endoplasmic reticulum)
   Genes: EPHX1

11. Microsomal Epoxide Hydrolase (RN0023X), EC 3.3.2.9
   H2O + benzo[a]pyrene-9,10-oxide → 2 H+ + Benzo[A]Pyrene-9,10-Diol  (peroxisome)
   Genes: EPHX2

12. Unspecific Monooxygenase (RN0027C), EC 1.14.14.1
   7,12-dimethylbenz[a]anthracene + H+ + NADPH + O2 → H2O + NADP+ + 7,12-Dimethylbenz[A]Anthracene-3,4-Oxide  (cytosol)

13. Microsomal Epoxide Hydrolase (RN0028C), EC 3.3.2.9
   H2O + 7,12-Dimethylbenz[A]Anthracene-3,4-Oxide → 7,12-Dimethylbenz[A]Anthracene-3,4-Diol  (cytosol)
   Genes: EPHX2

14. Unspecific Monooxygenase (RN0029C), EC 1.14.14.1
   H+ + NADPH + O2 + 7,12-Dimethylbenz[A]Anthracene-3,4-Diol → H2O + NADP+ + 7,12-Dimethylbenz[A]Anthracene-3,4-Diol-1,2-Epoxide  (cytosol)

15. Unspecific Monooxygenase (RN0027R), EC 1.14.14.1
   H+ + NADPH + O2 + 7,12-dimethylbenz[a]anthracene → H2O + NADP+ + 7,12-Dimethylbenz[A]Anthracene-3,4-Oxide  (endoplasmic reticulum)
   Genes: CYP3A43 or CYP2D6 or CYP3A5 or CYP2C18 or CYP2E1 or CYP2J2 or CYP19A1 or CYP1B1 or CYP2C9 or CYP2C8 or CYP1A1 or CYP1A2 or CYP4B1 or CYP3A4 or CYP3A7 or CYP2S1 or CYP4F11 or CYP4Z1 or CYP4F12 or CYP4X1 or CYP4F8 or CYP2B6 or CYP2F1 or CYP2A13 or CYP2A7 or CYP2A6 or ENSG00000272532 or ENSG00000275211 or ENSG00000280905 or ENSG00000282966 or ENSG00000283284

16. Microsomal Epoxide Hydrolase (RN0028R), EC 3.3.2.9
   H2O + 7,12-Dimethylbenz[A]Anthracene-3,4-Oxide → 7,12-Dimethylbenz[A]Anthracene-3,4-Diol  (endoplasmic reticulum)
   Genes: EPHX1

17. Unspecific Monooxygenase (RN0029R), EC 1.14.14.1
   H+ + NADPH + O2 + 7,12-Dimethylbenz[A]Anthracene-3,4-Diol → H2O + NADP+ + 7,12-Dimethylbenz[A]Anthracene-3,4-Diol-1,2-Epoxide  (endoplasmic reticulum)
   Genes: CYP3A43 or CYP2D6 or CYP3A5 or CYP2C18 or CYP2E1 or CYP2J2 or CYP19A1 or CYP1B1 or CYP2C9 or CYP2C8 or CYP1A1 or CYP1A2 or CYP4B1 or CYP3A4 or CYP3A7 or CYP2S1 or CYP4F11 or CYP4Z1 or CYP4F12 or CYP4X1 or CYP4F8 or CYP2B6 or CYP2F1 or CYP2A13 or CYP2A7 or CYP2A6 or ENSG00000272532 or ENSG00000275211 or ENSG00000280905 or ENSG00000282966 or ENSG00000283284

18. Microsomal Epoxide Hydrolase (RN0028X), EC 3.3.2.9
   H2O + 7,12-Dimethylbenz[A]Anthracene-3,4-Oxide → 7,12-Dimethylbenz[A]Anthracene-3,4-Diol  (peroxisome)
   Genes: EPHX2

19. Unspecific Monooxygenase (RN0030C), EC 1.14.14.1
   H+ + NADPH + O2 + Dibenzo[A,L]Pyrene → H2O + NADP+ + Dibenzo[A,L]Pyrene-11,12-Epoxide  (cytosol)

20. Microsomal Epoxide Hydrolase (RN0031C), EC 3.3.2.9
   H2O + Dibenzo[A,L]Pyrene-11,12-Epoxide → Dibenzo[A,L]Pyrene-11,12-Diol  (cytosol)
   Genes: EPHX2

21. Unspecific Monooxygenase (RN0032C), EC 1.14.14.1
   NADPH + O2 + Dibenzo[A,L]Pyrene-11,12-Diol → H+ + H2O + NADP+ + Dibenzo[A,L]Pyrene-11,12-Diol-13,14-Epoxide  (cytosol)

22. Unspecific Monooxygenase (RN0030R), EC 1.14.14.1
   H+ + NADPH + O2 + Dibenzo[A,L]Pyrene → H2O + NADP+ + Dibenzo[A,L]Pyrene-11,12-Epoxide  (endoplasmic reticulum)
   Genes: CYP3A43 or CYP2D6 or CYP3A5 or CYP2C18 or CYP2E1 or CYP2J2 or CYP19A1 or CYP1B1 or CYP2C9 or CYP2C8 or CYP1A1 or CYP1A2 or CYP4B1 or CYP3A4 or CYP3A7 or CYP2S1 or CYP4F11 or CYP4Z1 or CYP4F12 or CYP4X1 or CYP4F8 or CYP2B6 or CYP2F1 or CYP2A13 or CYP2A7 or CYP2A6 or ENSG00000272532 or ENSG00000275211 or ENSG00000280905 or ENSG00000282966 or ENSG00000283284

23. Microsomal Epoxide Hydrolase (RN0031R), EC 3.3.2.9
   H2O + Dibenzo[A,L]Pyrene-11,12-Epoxide → Dibenzo[A,L]Pyrene-11,12-Diol  (endoplasmic reticulum)
   Genes: EPHX1

24. Unspecific Monooxygenase (RN0032R), EC 1.14.14.1
   NADPH + O2 + Dibenzo[A,L]Pyrene-11,12-Diol → H+ + H2O + NADP+ + Dibenzo[A,L]Pyrene-11,12-Diol-13,14-Epoxide  (endoplasmic reticulum)
   Genes: CYP3A43 or CYP2D6 or CYP3A5 or CYP2C18 or CYP2E1 or CYP2J2 or CYP19A1 or CYP1B1 or CYP2C9 or CYP2C8 or CYP1A1 or CYP1A2 or CYP4B1 or CYP3A4 or CYP3A7 or CYP2S1 or CYP4F11 or CYP4Z1 or CYP4F12 or CYP4X1 or CYP4F8 or CYP2B6 or CYP2F1 or CYP2A13 or CYP2A7 or CYP2A6 or ENSG00000272532 or ENSG00000275211 or ENSG00000280905 or ENSG00000282966 or ENSG00000283284

25. Microsomal Epoxide Hydrolase (RN0031X), EC 3.3.2.9
   H2O + Dibenzo[A,L]Pyrene-11,12-Epoxide → Dibenzo[A,L]Pyrene-11,12-Diol  (peroxisome)
   Genes: EPHX2

Boundary reactions, extracellular, both ways: lovastatin-hydroxyacid form; pitavastatin-M13.